PWY-8443 in an organism or community that the file does not name
Subsystem of filtered-Reactions.tbl (DriesClose/Validation-PaRMMoSaHN), a genome-scale metabolic model of an organism or community that the file does not name. It holds 3 reactions and 3 genes.

1. L-serine ammonia-lyase (rxn00165_c0), EC 4.3.1.17, 4.2.1.13
   L-Serine -> Pyruvate + NH3  (cytosol)
   Genes: NOEMGP_01650

2. alanine racemase (rxn00283_c0), EC 5.1.1.10, 5.1.1.1
   L-Alanine <-> D-Alanine  (cytosol)
   Genes: NOEMGP_00260 or NOEMGP_04475

3. L-threonine ammonia-lyase (2-oxobutanoate-forming) (rxn00737_c0), EC 4.3.1.19, 4.2.1.16
   L-Threonine -> NH3 + 2-Oxobutyrate  (cytosol)
   Genes: NOEMGP_01650